# Metabolic pathways - Papilio polytes (common Mormon) (part 5 of 9)
KEGG pathway ppot01100
Organism: Papilio polytes (common Mormon) (Eukaryotes > Animals > Insects > Lepidoptera)
Derived from the reference map by orthology, which does not show that the pathway is active here.

Further reactions
4,4-Dimethyl-5alpha-cholesta-8,14,24-trien-3beta-ol <=> 14-Demethyllanosterol. 14-Demethyllanosterol + NADP+ <=> 4,4-Dimethyl-5alpha-cholesta-8,14,24-trien-3beta-ol + NADPH + H+ (R05639, EC 1.3.1.70). Catalysed by Delta14-sterol reductase (lamin-B receptor): LBR (106100037).
Zymosterol <=> 5alpha-Cholest-8-en-3beta-ol. Zymosterol + NADPH + H+ <=> 5alpha-Cholest-8-en-3beta-ol + NADP+ (R07498, EC 1.3.1.72). Catalysed by Delta24-sterol reductase: 106102515, 106111354.
Lathosterol <=> 7-Dehydrocholesterol. Lathosterol + 2 Ferrocytochrome b5 + Oxygen + 2 H+ <=> 7-Dehydrocholesterol + 2 Ferricytochrome b5 + 2 H2O (R07215, EC 1.14.19.20). Catalysed by Delta7-sterol 5-desaturase: 106106039.
OPC8-CoA <=> trans-2-Enoyl-OPC8-CoA. OPC8-CoA + FAD <=> trans-2-Enoyl-OPC8-CoA + FADH2 (R07888, EC 1.3.3.6). Catalysed by acyl-CoA oxidase: Acox3, 106109300, 106111888, 106111915, 106111916, 106111930, 106111931.
OPC6-CoA <=> trans-2-Enoyl-OPC6-CoA. OPC6-CoA + FAD <=> trans-2-Enoyl-OPC6-CoA + FADH2 (R07892, EC 1.3.3.6). Catalysed by acyl-CoA oxidase: Acox3, 106109300, 106111888, 106111915, 106111916, 106111930, 106111931.
OPC4-CoA <=> trans-2-Enoyl-OPC4-CoA. OPC4-CoA + FAD <=> trans-2-Enoyl-OPC4-CoA + FADH2 (R07896, EC 1.3.3.6). Catalysed by acyl-CoA oxidase: Acox3, 106109300, 106111888, 106111915, 106111916, 106111930, 106111931.
4-Coumarate <=> p-Coumaroyl-CoA. ATP + 4-Coumarate + CoA <=> AMP + Diphosphate + p-Coumaroyl-CoA (R01616, EC 6.2.1.12). Catalysed by 4-coumarate--CoA ligase: 106100674, 106100918, 106101037, 106101855, 106101856, 106101857, 106101858, 106101859, 106103941, 106107062, 106108772, 106108828, 106108891, 106108924, 106108963.
Pyruvate <=> Oxaloacetate. ATP + Pyruvate + HCO3- <=> ADP + Orthophosphate + Oxaloacetate (R00344, EC 6.4.1.1). Catalysed by pyruvate carboxylase: PCB (106101457).
Citrate <=> Acetyl-CoA. ATP + Citrate + CoA <=> ADP + Orthophosphate + Acetyl-CoA + Oxaloacetate (R00352, EC 2.3.3.8). Catalysed by ATP citrate (pro-S)-lyase: ATPCL (106100023).
2-Oxoglutarate <=> L-Glutamate. L-Glutamate + NADP+ + H2O <=> 2-Oxoglutarate + Ammonia + NADPH + H+ (R00248, EC 1.4.1.3). Catalysed by glutamate dehydrogenase (NAD(P)+): Gdh (106104263), 106106210.
D-Erythrose 4-phosphate + Glycerone phosphate <=> Sedoheptulose 1,7-bisphosphate. Sedoheptulose 1,7-bisphosphate <=> Glycerone phosphate + D-Erythrose 4-phosphate (R01829, EC 4.1.2.13). Catalysed by fructose-bisphosphate aldolase, class I: 106108547, 106108576.
3-Methyl-2-oxobutanoic acid <=> L-Valine. L-Valine + 2-Oxoglutarate <=> 3-Methyl-2-oxobutanoic acid + L-Glutamate (R01214, EC 2.6.1.42). Catalysed by branched-chain amino acid aminotransferase: Bcat.
(S)-3-Methyl-2-oxopentanoic acid <=> L-Isoleucine. L-Isoleucine + 2-Oxoglutarate <=> (S)-3-Methyl-2-oxopentanoic acid + L-Glutamate (R02199, EC 2.6.1.42). Catalysed by branched-chain amino acid aminotransferase: Bcat.
Dolichyl phosphate D-mannose + [Protein]-L-serine <=> (Man)1 (Ser/Thr)1. Dolichyl phosphate D-mannose + [Protein]-L-serine <=> Dolichyl phosphate + G13027 (R07620, EC 2.4.1.109). Catalysed by dolichyl-phosphate-mannose-protein mannosyltransferase: rt (106099836), twisted (106110418).
(GalNAc)1 (GlcNAc)1 (Man)1 (Rib-ol)1 (P)2 (Ser/Thr)1 <=> (GalNAc)1 (GlcNAc)1 (Man)1 (Rib-ol)2 (P)3 (Ser/Thr)1. G13093 + CDP-ribitol <=> G13094 + CMP (R12295, EC 2.7.8.-). Catalysed by fukutin-related protein: 106102491.
(GalNAc)1 (GlcNAc)1 (Man)1 (Rib-ol)2 (Xyl)1 (P)3 (Ser/Thr)1 <=> (GalNAc)1 (GlcA)1 (GlcNAc)1 (Man)1 (Rib-ol)2 (Xyl)1 (P)3 (Ser/Thr)1. G13095 + UDP-D-glucuronate <=> G13096 + UDP (R12296, EC 2.4.1.-). Catalysed by beta-1,4-glucuronyltransferase 1: 106111295.
(GalNAc)1 (GlcA)1 (GlcNAc)1 (Man)1 (Rib-ol)2 (Xyl)1 (P)3 (Ser/Thr)1 <=> (GalNAc)1 (GlcA)1 (GlcNAc)1 (Man)1 (Rib-ol)2 (Xyl)2 (P)3 (Ser/Thr)1. G13096 + UDP-D-xylose <=> G13097 + UDP (R12297, EC 2.4.2.-). Catalysed by glycosyltransferase-like protein LARGE: 106111156.
(GalNAc)1 (GlcA)1 (GlcNAc)1 (Man)1 (Rib-ol)2 (Xyl)2 (P)3 (Ser/Thr)1 <=> (GalNAc)1 (GlcA)2 (GlcNAc)1 (Man)1 (Rib-ol)2 (Xyl)2 (P)3 (Ser/Thr)1. G13097 + UDP-D-glucuronate <=> G13098 + UDP (R12298, EC 2.4.1.-). Catalysed by glycosyltransferase-like protein LARGE: 106111156.
D-Glycerate <=> 2-Phospho-D-glycerate. D-Glycerate + ATP <=> 2-Phospho-D-glycerate + ADP (R08572, EC 2.7.1.165). Catalysed by glycerate 2-kinase: 106102962.
L-Glutamate <=> L-Glutamyl-tRNA(Glu). tRNA(Glu) + L-Glutamate + ATP <=> L-Glutamyl-tRNA(Glu) + Diphosphate + AMP (R05578, EC 6.1.1.17). Catalysed by glutamyl-tRNA synthetase: GluRS-m (106111203); bifunctional glutamyl/prolyl-tRNA synthetase: GluProRS (106110422).
Malonyl-[acp] methyl ester <=> 3-Ketoglutaryl-[acp] methyl ester. Malonyl-[acp] methyl ester + Malonyl-[acyl-carrier protein] <=> 3-Ketoglutaryl-[acp] methyl ester + CO2 + Acyl-carrier protein (R10115, EC 2.3.1.179). Catalysed by 3-oxoacyl-[acyl-carrier-protein] synthase II: 106109360.
Glutaryl-[acp] methyl ester <=> 3-Ketopimeloyl-[acp] methyl ester. Glutaryl-[acp] methyl ester + Malonyl-[acyl-carrier protein] <=> 3-Ketopimeloyl-[acp] methyl ester + CO2 + Acyl-carrier protein (R10119, EC 2.3.1.179). Catalysed by 3-oxoacyl-[acyl-carrier-protein] synthase II: 106109360.
Uridine <=> alpha-D-Ribose 1-phosphate. Uridine + Orthophosphate <=> Uracil + alpha-D-Ribose 1-phosphate (R01876, EC 2.4.2.3). Catalysed by uridine phosphorylase: 106102047, 106110544.
Riboflavin <=> FMN. ATP + Riboflavin <=> ADP + FMN (R00549, EC 2.7.1.26). Catalysed by riboflavin kinase: Rfk (106104248).
FMN <=> FAD. ATP + FMN <=> Diphosphate + FAD (R00161, EC 2.7.7.2). Catalysed by FAD synthetase: 106100184.
5-Methoxy-2-methyl-3-(all-trans-polyprenyl)benzene-1,4-diol <=> 3-Demethylubiquinol. 5-Methoxy-2-methyl-3-(all-trans-polyprenyl)benzene-1,4-diol + Reduced acceptor + Oxygen <=> 3-Demethylubiquinol + Acceptor + H2O (R12067, EC 1.14.99.60). Catalysed by 3-demethoxyubiquinol 3-hydroxylase: Coq7.
L-Cystathionine <=> L-Homocysteine. L-Cystathionine + H2O <=> L-Homocysteine + Ammonia + Pyruvate (R01286, EC 4.4.1.13). Catalysed by kynurenine---oxoglutarate transaminase / cysteine-S-conjugate beta-lyase / glutamine---phenylpyruvate transaminase: Kyat (106108041).
(GlcNAc)3 (Man)5 (Asn)1 <=> (GlcNAc)3 (Man)3 (Asn)1. G00013 + 2 H2O <=> G00014 + 2 alpha-D-Mannose (R05984, EC 3.2.1.114). Catalysed by alpha-mannosidase II: alpha-Man-IIa (106103852).
(GlcNAc)3 (Man)3 (Asn)1 <=> (GlcNAc)4 (Man)3 (Asn)1. UDP-N-acetyl-D-glucosamine + G00014 <=> UDP + G00015 (R05985, EC 2.4.1.143). Catalysed by alpha-1,6-mannosyl-glycoprotein beta-1,2-N-acetylglucosaminyltransferase: Mgat2 (106102679).
(GlcNAc)4 (Man)3 (Asn)1 <=> (GlcNAc)5 (Man)3 (Asn)1. UDP-N-acetyl-D-glucosamine + G00015 <=> UDP + G00020 (R05987, EC 2.4.1.145). Catalysed by alpha-1,3-mannosylglycoprotein beta-1,4-N-acetylglucosaminyltransferase A/B: 106110226.
(GlcNAc)4 (Man)3 (Asn)1 <=> Core fucose. GDP-L-fucose + G00015 <=> GDP + Core fucose (R05988, EC 2.4.1.68). Catalysed by glycoprotein 6-alpha-L-fucosyltransferase: FucT6 (106101597).
5-Carboxy-2-pentenoyl-CoA <=> (3S)-3-Hydroxyadipyl-CoA. 5-Carboxy-2-pentenoyl-CoA + H2O <=> (3S)-3-Hydroxyadipyl-CoA (R06942, EC 4.2.1.17). Catalysed by enoyl-CoA hydratase: Echs1; enoyl-CoA hydratase / long-chain 3-hydroxyacyl-CoA dehydrogenase: Mtpalpha.
(3S)-3-Hydroxyadipyl-CoA <=> 3-Oxoadipyl-CoA. (3S)-3-Hydroxyadipyl-CoA + NAD+ <=> 3-Oxoadipyl-CoA + NADH + H+ (R06941, EC 1.1.1.35). Catalysed by 3-hydroxyacyl-CoA dehydrogenase: 3HCD, 106105169.
D-Fructose 6-phosphate <=> D-Mannose 6-phosphate. D-Mannose 6-phosphate <=> D-Fructose 6-phosphate (R00772, EC 5.3.1.8). Catalysed by mannose-6-phosphate isomerase: Mpi (106104309).
Oxaloacetate <=> L-Aspartate. L-Aspartate + 2-Oxoglutarate <=> Oxaloacetate + L-Glutamate (R00355, EC 2.6.1.1). Catalysed by aspartate aminotransferase, cytoplasmic: 106109929; aspartate aminotransferase, mitochondrial: Got2.
(R)-4'-Phosphopantothenoyl-L-cysteine <=> Pantetheine 4'-phosphate. (R)-4'-Phosphopantothenoyl-L-cysteine <=> Pantetheine 4'-phosphate + CO2 (R03269, EC 4.1.1.36). Catalysed by phosphopantothenoylcysteine decarboxylase: Ppcdc (106108843).
Pantetheine 4'-phosphate <=> Dephospho-CoA. ATP + Pantetheine 4'-phosphate <=> Diphosphate + Dephospho-CoA (R03035, EC 2.7.7.3). Catalysed by phosphopantetheine adenylyltransferase / dephospho-CoA kinase: Ppat-Dpck (106108635).
7,8-Dihydroneopterin 3'-triphosphate <=> 6-Carboxy-5,6,7,8-tetrahydropterin. 7,8-Dihydroneopterin 3'-triphosphate + H2O <=> 6-Carboxy-5,6,7,8-tetrahydropterin + Acetaldehyde + Triphosphate (R09959, EC 4.1.2.50). Catalysed by 6-pyruvoyltetrahydropterin/6-carboxytetrahydropterin synthase: purple.
Acetate <=> Acetyl-CoA. ATP + Acetate + CoA <=> AMP + Diphosphate + Acetyl-CoA (R00235, EC 6.2.1.1). Catalysed by acetyl-CoA synthetase: AcCoAS (106102944).
L-Gulonate <=> L-Gulono-1,4-lactone. L-Gulono-1,4-lactone + H2O <=> L-Gulonate (R02933, EC 3.1.1.17). Catalysed by gluconolactonase: 106103945, 106103975, 106103985, 106110291, 106110355.
5,10-Methylenetetrahydrofolate <=> 5-Methyltetrahydrofolate. 5-Methyltetrahydrofolate + NAD+ <=> 5,10-Methylenetetrahydrofolate + NADH + H+ (R07168, EC 1.5.1.20). Catalysed by methylenetetrahydrofolate reductase [NAD(P)H]: Sbat (106103540).
2-Oxo-3-hydroxy-4-phosphobutanoate <=> O-Phospho-4-hydroxy-L-threonine. O-Phospho-4-hydroxy-L-threonine + 2-Oxoglutarate <=> 2-Oxo-3-hydroxy-4-phosphobutanoate + L-Glutamate (R05085, EC 2.6.1.52). Catalysed by phosphoserine aminotransferase: Psat1.
Pyridoxine phosphate <=> Pyridoxal phosphate. Pyridoxine phosphate + Oxygen <=> Hydrogen peroxide + Pyridoxal phosphate (R00278, EC 1.4.3.5). Catalysed by pyridoxamine 5'-phosphate oxidase: Pnpo (106107557).
Thiamin monophosphate <=> Thiamine. Thiamin monophosphate + H2O <=> Thiamine + Orthophosphate (R02135, EC 3.1.3.1, 3.1.3.2). Catalysed by alkaline phosphatase: 106099377, Alp12, 106108651, 106108658, 106110680, 106110681, 106110774; low molecular weight phosphotyrosine protein phosphatase: 106099324.
Thiamine <=> Thiamin diphosphate. ATP + Thiamine <=> AMP + Thiamin diphosphate (R00619, EC 2.7.6.2). Catalysed by thiamine pyrophosphokinase: 106103543.
L-Tryptophan <=> Tryptamine. L-Tryptophan <=> Tryptamine + CO2 (R00685, EC 4.1.1.105, 4.1.1.28). Catalysed by aromatic-L-amino-acid/L-tryptophan decarboxylase: 106099638, amd.
[Protein]-L-serine + UDP-N-acetyl-D-galactosamine <=> Tn antigen. UDP-N-acetyl-D-galactosamine + [Protein]-L-serine <=> UDP + Tn antigen (R05907, EC 2.4.1.41). Catalysed by polypeptide N-acetylgalactosaminyltransferase: 106105037, 106106386, 106107297, 106107605, 106110101, Pgant5 (106110855), 106110921, Pgant7 (106111615).
Tn antigen <=> Thomsen-Friedenreich antigen. UDP-D-galactose + Tn antigen <=> UDP + Thomsen-Friedenreich antigen (R05908, EC 2.4.1.122). Catalysed by glycoprotein-N-acetylgalactosamine 3-beta-galactosyltransferase: C1GalTA (106107663).
L-Threonine <=> 2-Oxobutanoate. L-Threonine <=> 2-Oxobutanoate + Ammonia (R00996, EC 4.3.1.19). Catalysed by threonine dehydratase: 106100996, 106101100, 106101102, 106101103, 106101104.
L-Cystathionine <=> L-Cysteine. L-Cystathionine + H2O <=> L-Cysteine + Ammonia + 2-Oxobutanoate (R01001, EC 4.4.1.1). Catalysed by cystathionine gamma-lyase: Cth (106100726).
N-Acetyl-D-mannosamine 6-phosphate <=> N-Acetylneuraminate 9-phosphate. N-Acetylneuraminate 9-phosphate + Orthophosphate <=> N-Acetyl-D-mannosamine 6-phosphate + Phosphoenolpyruvate + H2O (R04435, EC 2.5.1.56, 2.5.1.57). Catalysed by sialic acid synthase: 106100777, 106100789.
N-Acetylneuraminate <=> CMP-N-acetylneuraminate. CTP + N-Acetylneuraminate <=> Diphosphate + CMP-N-acetylneuraminate (R01117, EC 2.7.7.43). Catalysed by N-acylneuraminate/3-deoxy-D-glycero-D-galacto-nononate cytidylyltransferase: Csas (106107405).
L-Tyrosine <=> Tyramine. L-Tyrosine <=> Tyramine + CO2 (R00736, EC 4.1.1.28). Catalysed by aromatic-L-amino-acid/L-tryptophan decarboxylase: 106099638, amd.
Ammonia <=> L-Glutamine. ATP + L-Glutamate + Ammonia <=> ADP + Orthophosphate + L-Glutamine (R00253, EC 6.3.1.2). Catalysed by glutamine synthetase: 106105400, 106108403, 106109486, 106109487.
(2R)-3-Sulfolactate <=> 3-Sulfopyruvate. (2R)-3-Sulfolactate + NAD+ <=> 3-Sulfopyruvate + NADH + H+ (R07136, EC 1.1.1.37). Catalysed by malate dehydrogenase: Mdh1; malate dehydrogenase: 106100535, 106100536, 106106396, 106107703, Mdh2, 106110888.
N-Acetylornithine <=> L-Ornithine. N-Acetylornithine + H2O <=> Acetate + L-Ornithine (R00669, EC 3.5.1.14). Catalysed by aminoacylase: 106101948, 106101949, 106101950, 106101952, 106101987, 106101992, 106101996, 106102026, 106102027, 106102053, 106102439, 106105700, 106106778.
L-Aspartate <=> beta-Alanine. L-Aspartate <=> beta-Alanine + CO2 (R00489, EC 4.1.1.11, 4.1.1.15). Catalysed by glutamate decarboxylase: Gad1; sulfinoalanine decarboxylase / aspartate 1-decarboxylase: 106104295, black (106104631).
Pantothenate <=> D-4'-Phosphopantothenate. ATP + Pantothenate <=> ADP + D-4'-Phosphopantothenate (R03018, EC 2.7.1.33). Catalysed by type II pantothenate kinase: fbl (106101259), 106111221.
Dephospho-CoA <=> CoA. ATP + Dephospho-CoA <=> ADP + CoA (R00130, EC 2.7.1.24). Catalysed by phosphopantetheine adenylyltransferase / dephospho-CoA kinase: Ppat-Dpck.
(GalNAc)2 (GlcA)1 (LIdoA)1 (S)3 <=> (GalNAc)2 (GlcA)1 (LIdoA)1 (S)2. G13041 + H2O <=> G13042 + Sulfate (R07821, EC 3.1.6.13). Catalysed by iduronate 2-sulfatase: Ids.
(GalNAc)2 (GlcA)1 (S)2 <=> (GalNAc)2 (GlcA)1 (S)1. G12336 + H2O <=> G13043 + Sulfate (R07823, EC 3.1.6.12). Catalysed by arylsulfatase B: 106103469, 106103803, 106103804, 106104953.
Acetoacetate <=> (R)-3-Hydroxybutanoate. (R)-3-Hydroxybutanoate + NAD+ <=> Acetoacetate + NADH + H+ (R01361, EC 1.1.1.30). Catalysed by 3-hydroxybutyrate dehydrogenase: 106103060, 106104390, sro (106107447).
L-Serine <=> Pyruvate. L-Serine <=> Pyruvate + Ammonia (R00220, EC 4.3.1.19). Catalysed by threonine dehydratase: 106100996, 106101100, 106101102, 106101103, 106101104.
Spermine <=> 3-Aminopropanal. Spermine + Oxygen + H2O <=> Spermidine + 3-Aminopropanal + Hydrogen peroxide (R09076, EC 1.5.3.16). Catalysed by spermine oxidase: 106099544, 106103069.
3-Aminopropanal <=> beta-Alanine. 3-Aminopropanal + NAD+ + H2O <=> beta-Alanine + NADH + H+ (R00904, EC 1.2.1.3). Catalysed by aldehyde dehydrogenase (NAD+): Aldh-III, 106103574, 106103769, 106103807, 106103809, Aldh, 106106425, 106106668, 106106671; aldehyde dehydrogenase family 7 member A1: Aldh7A1.
N-Acetyl-alpha-D-galactosamine 1-phosphate <=> UDP-N-acetyl-D-galactosamine. UTP + N-Acetyl-alpha-D-galactosamine 1-phosphate <=> Diphosphate + UDP-N-acetyl-D-galactosamine (R10183, EC 2.7.7.83). Catalysed by UDP-N-acetylglucosamine/UDP-N-acetylgalactosamine diphosphorylase: mmy.
Androstenedione <=> Testosterone. Testosterone + NAD+ <=> Androstenedione + NADH + H+ (R01836, EC 1.1.1.239). Catalysed by 17beta-estradiol 17-dehydrogenase / 3alpha(17beta)-hydroxysteroid dehydrogenase (NAD+) / 3-oxoacyl-[acyl-carrier protein] reductase alpha subunit: 106107879.
Testosterone <=> Dihydrotestosterone. Dihydrotestosterone + NADP+ <=> Testosterone + NADPH + H+ (R02497, EC 1.3.1.22). Catalysed by 3-oxo-5-alpha-steroid 4-dehydrogenase 3 / polyprenol reductase: 106105689, 106105704.
(S)-Malate <=> Pyruvate + CO2. (S)-Malate + NADP+ <=> Pyruvate + CO2 + NADPH + H+ (R00216, EC 1.1.1.40). Catalysed by malate dehydrogenase (oxaloacetate-decarboxylating)(NADP+): 106102764, 106106174, Men-b (106106272).
Sulfate <=> Adenylyl sulfate. ATP + Sulfate <=> Diphosphate + Adenylyl sulfate (R00529, EC 2.7.7.4). Catalysed by 3'-phosphoadenosine 5'-phosphosulfate synthase: Papss (106101957).
Adenylyl sulfate <=> 3'-Phosphoadenylyl sulfate. ATP + Adenylyl sulfate <=> ADP + 3'-Phosphoadenylyl sulfate (R00509, EC 2.7.1.25). Catalysed by 3'-phosphoadenosine 5'-phosphosulfate synthase: Papss.
2,5-Dioxopentanoate <=> 2-Oxoglutarate. 2,5-Dioxopentanoate + NADP+ + H2O <=> 2-Oxoglutarate + NADPH + H+ (R00264, EC 1.2.1.3). Catalysed by aldehyde dehydrogenase (NAD+): Aldh-III, 106103574, 106103769, 106103807, 106103809, Aldh, 106106425, 106106668, 106106671.
Phenylpyruvate <=> L-Phenylalanine. L-Phenylalanine + 2-Oxoglutarate <=> Phenylpyruvate + L-Glutamate (R00694, EC 2.6.1.1, 2.6.1.5). Catalysed by tyrosine aminotransferase: Tat; aspartate aminotransferase, cytoplasmic: 106109929; aspartate aminotransferase, mitochondrial: Got2.
Calcidiol <=> Calcitriol. Calcidiol + 2 Reduced adrenal ferredoxin + 2 H+ + Oxygen <=> Calcitriol + Oxidized adrenal ferredoxin + H2O (R03610, EC 1.14.15.18). Catalysed by calcidiol 1-monooxygenase (25-hydroxyvitamin D3 1alpha-hydroxylase): 106099942.
L-Glutamate 5-semialdehyde <=> L-Glutamate. L-Glutamate 5-semialdehyde + NADP+ + H2O <=> L-Glutamate + NADPH + H+ (R13148, EC 1.2.1.88). Catalysed by 1-pyrroline-5-carboxylate dehydrogenase: P5CDh1 (106107742).
Sarcosine <=> Glycine. Sarcosine + Tetrahydrofolate + Electron-transferring flavoprotein <=> Glycine + 5,10-Methylenetetrahydrofolate + Reduced electron-transferring flavoprotein (R00611, EC 1.5.8.3). Catalysed by sarcosine dehydrogenase: Sardh (106108150).
D-Mannose 6-phosphate <=> 3-Deoxy-D-glycero-D-galacto-non-2-ulopyranosonate 9-phosphate. Phosphoenolpyruvate + D-Mannose 6-phosphate + H2O <=> 3-Deoxy-D-glycero-D-galacto-non-2-ulopyranosonate 9-phosphate + Orthophosphate (R11439, EC 2.5.1.132). Catalysed by sialic acid synthase: 106100777, 106100789.
3-Deoxy-D-glycero-D-galacto-non-2-ulopyranosonate <=> CMP-3-deoxy-D-glycero-D-galacto-non-2-ulopyranosonate. CTP + 3-Deoxy-D-glycero-D-galacto-non-2-ulopyranosonate <=> Diphosphate + CMP-3-deoxy-D-glycero-D-galacto-non-2-ulopyranosonate (R11441, EC 2.7.7.92). Catalysed by N-acylneuraminate/3-deoxy-D-glycero-D-galacto-nononate cytidylyltransferase: Csas.
UDP-glucuronate <=> UDP-D-xylose. UDP-glucuronate <=> UDP-D-xylose + CO2 (R01384, EC 4.1.1.35). Catalysed by UDP-glucuronate decarboxylase: Uxs (106107970).
myo-Inositol <=> D-Glucuronate. myo-Inositol + Oxygen <=> D-Glucuronate + H2O (R01184, EC 1.13.99.1). Catalysed by inositol oxygenase: 106109568.
O-Acetyl-L-serine + Hydrogen sulfide <=> L-Cysteine. O-Acetyl-L-serine + Hydrogen sulfide <=> L-Cysteine + Acetate (R00897, EC 2.5.1.47). Catalysed by cysteine synthase: 106104579, 106104687.
Betaine aldehyde <=> Betaine. Betaine aldehyde + NAD+ + H2O <=> Betaine + NADH + 2 H+ (R02565, EC 1.2.1.8). Catalysed by aldehyde dehydrogenase family 7 member A1: Aldh7A1.
Betaine aldehyde <=> Betaine. Betaine aldehyde + NADP+ + H2O <=> Betaine + NADPH + 2 H+ (R02566, EC 1.2.1.8). Catalysed by aldehyde dehydrogenase family 7 member A1: Aldh7A1.
Lactosylceramide <=> Globotriaosylceramide. UDP-D-galactose + Lactosylceramide <=> UDP + Globotriaosylceramide (R05960, EC 2.4.1.228). Catalysed by lactosylceramide 4-alpha-galactosyltransferase: 106102281, 106109867.
Hexadecanoic acid <=> Palmitoyl-CoA. ATP + Hexadecanoic acid + CoA <=> AMP + Palmitoyl-CoA + Diphosphate (R01280, EC 6.2.1.3). Catalysed by long-chain-fatty-acid---CoA ligase: 106105172; long-chain-fatty-acid---CoA ligase: 106100664.
Ubiquinone + NADH + H+ => Ubiquinol + NAD+. Ubiquinone + NADH + H+ + 4 H+ <=> Ubiquinol + NAD+ + 4 H+ (R11945, EC 7.1.1.2). Catalysed by NADH-ubiquinone oxidoreductase chain 1: 106103434, 106106472, 106110406, ND1 (20159557); NADH-ubiquinone oxidoreductase chain 2: 106110404, ND2 (20159566); NADH-ubiquinone oxidoreductase chain 3: ND3 (20159559); NADH-ubiquinone oxidoreductase chain 4: 106110401, ND4 (20159554); NADH-ubiquinone oxidoreductase chain 4L: ND4L (20159556); NADH-ubiquinone oxidoreductase chain 5: 106103432, 106110403, ND5 (20159563); NADH-ubiquinone oxidoreductase chain 6: ND6 (20159564); NADH dehydrogenase (ubiquinone) Fe-S protein 1: 106106887, ND-75 (106110713); NADH dehydrogenase (ubiquinone) Fe-S protein 2: 106099551, 106107401, 106107402; NADH dehydrogenase (ubiquinone) Fe-S protein 3: 106100618, ND-30 (106102183); NADH dehydrogenase (ubiquinone) Fe-S protein 7: 106108477, 106110490; NADH dehydrogenase (ubiquinone) Fe-S protein 8: 106099388, Ndufs8 (106109693); NADH dehydrogenase (ubiquinone) flavoprotein 1: ND-51 (106099865); NADH dehydrogenase (ubiquinone) flavoprotein 2: 106100541, ND-24 (106109711).
Ubiquinone + Succinate <=> Ubiquinol + Fumarate (R13223, EC 1.3.5.1). Catalysed by succinate dehydrogenase (ubiquinone) flavoprotein subunit: 106101761, SdhA; succinate dehydrogenase (ubiquinone) iron-sulfur subunit: 106105415, SdhB.
D-Ribose 5-phosphate <=> 5-Phospho-alpha-D-ribose 1-diphosphate. ATP + D-Ribose 5-phosphate <=> AMP + 5-Phospho-alpha-D-ribose 1-diphosphate (R01049, EC 2.7.6.1). Catalysed by ribose-phosphate pyrophosphokinase: Prps (106104743), Prps (106104920).
(Glc)3 (GlcNAc)2 (Man)9 (PP-Dol)1 + Protein asparagine <=> Dolichyl diphosphate + (Glc)3 (GlcNAc)2 (Man)9 (Asn)1. Protein asparagine + G00008 <=> Dolichyl diphosphate + G00009 (R05976, EC 2.4.99.18). Catalysed by dolichyl-diphosphooligosaccharide---protein glycosyltransferase: Stt3B (106100926), Stt3A (106111121); dolichyl-diphosphooligosaccharide---protein glycosyltransferase subunit 1 (ribophorin I): 106111939; dolichyl-diphosphooligosaccharide---protein glycosyltransferase subunit 2 (ribophorin II): OstDelta (106111740); dolichyl-diphosphooligosaccharide---protein glycosyltransferase subunit DDOST/WBP1: Ost48 (106103871).
ADP + Orthophosphate <=> ATP + H2O. ATP + H2O <=> ADP + Orthophosphate (R00086, EC 3.6.1.15). Catalysed by nucleoside-triphosphatase: 106107262.
Malonyl-[acyl-carrier protein] + Hexadecanoyl-[acp] <=> 3-Oxostearoyl-[acp]. Hexadecanoyl-[acp] + Malonyl-[acyl-carrier protein] <=> 3-Oxostearoyl-[acp] + Acyl-carrier protein + CO2 (R07762, EC 2.3.1.179, 2.3.1.199). Catalysed by 3-oxoacyl-[acyl-carrier-protein] synthase II: 106109360; elongation of very long chain fatty acids protein 6: Baldspot (106101224).
Tetradecanoyl-[acp] <=> Tetradecanoic acid. Tetradecanoyl-[acp] + H2O <=> Acyl-carrier protein + Tetradecanoic acid (R08159, EC 3.1.2.14). Catalysed by fatty acid synthase, animal type: FASN3.
Hexadecanoyl-[acp] <=> Hexadecanoic acid. Hexadecanoyl-[acp] + H2O <=> Acyl-carrier protein + Hexadecanoic acid (R01706, EC 2.3.1.85). Catalysed by fatty acid synthase, animal type: FASN3.
Hexadecanoic acid <=> Palmitoyl-CoA. Palmitoyl-CoA + H2O <=> CoA + Hexadecanoic acid (R01274, EC 3.1.2.22). Catalysed by palmitoyl-protein thioesterase: Ppt2 (106099528), Ppt1 (106109699).
Palmitoyl-CoA + Retinol <=> CoA + Retinyl palmitate (R02367, EC 2.3.1.76). Catalysed by diacylglycerol O-acyltransferase 1: mdy.
Retinol <=> Retinal. Retinol + NAD+ <=> Retinal + NADH + H+ (R02124, EC 1.1.1.1, 1.1.1.105). Catalysed by S-(hydroxymethyl)glutathione dehydrogenase / alcohol dehydrogenase: Fdh (106101683); all-trans-retinol dehydrogenase (NAD+): 106099226, 106099366, 106110871, 106110917.
Retinal <=> Retinoate. Retinal + NAD+ + H2O <=> Retinoate + NADH + H+ (R02123, EC 1.2.1.36). Catalysed by retinal dehydrogenase: 106103486.
Links Retinol and Retinyl ester. Acyl-CoA + Retinol <=> CoA + Retinyl ester (R02366, EC 2.3.1.76). Catalysed by diacylglycerol O-acyltransferase 1: mdy.
11-cis-Retinol <=> 11-cis-Retinyl palmitate. Palmitoyl-CoA + 11-cis-Retinol <=> CoA + 11-cis-Retinyl palmitate (R08381, EC 2.3.1.76). Catalysed by diacylglycerol O-acyltransferase 1: mdy.
Retinol <=> Retinal. Retinol + NADP+ <=> Retinal + NADPH + H+ (R08379, EC 1.1.1.300). Catalysed by retinol dehydrogenase 12: 106105042, 106108149, 106111126; retinol dehydrogenase 13: 106105043.
Malonyl-CoA <=> Very-long-chain 3-oxoacyl-CoA. Very-long-chain acyl-CoA + Malonyl-CoA <=> Very-long-chain 3-oxoacyl-CoA + CO2 + CoA (R10825, EC 2.3.1.199). Catalysed by elongation of very long chain fatty acids protein 6: Baldspot; elongation of very long chain fatty acids protein 4: 106100234, 106103872, 106105715; elongation of very long chain fatty acids protein 7: sit (106100114), 106100119, 106100137, 106100233, 106101473, 106101692, Elovl7 (106102416).
Acetoacetyl-CoA <=> Acetoacetate. Succinyl-CoA + Acetoacetate <=> Succinate + Acetoacetyl-CoA (R00410, EC 2.8.3.5). Catalysed by 3-oxoacid CoA-transferase: SCOT (106105588).
Cholesterol <=> 7-Dehydrocholesterol. Cholesterol + Oxygen + NADH + H+ <=> 7-Dehydrocholesterol + NAD+ + 2 H2O (R11007, EC 1.14.19.21). Catalysed by cholesterol 7-desaturase: nvd (106105902).
Cholesterol <=> 7-Dehydrocholesterol. Cholesterol + Oxygen + NADPH + H+ <=> 7-Dehydrocholesterol + NADP+ + 2 H2O (R11008, EC 1.14.19.21). Catalysed by cholesterol 7-desaturase: nvd.
Episterol <=> 5,7,24(28)-Ergostatrienol. Episterol + 2 Ferrocytochrome b5 + Oxygen + 2 H+ <=> 5,7,24(28)-Ergostatrienol + 2 Ferricytochrome b5 + 2 H2O (R07505). Catalysed by Delta7-sterol 5-desaturase: 106106039.
24-Methylenecholesterol <=> 24-epi-Campesterol. 24-Methylenecholesterol + NADPH + H+ <=> 24-epi-Campesterol + NADP+ (R11096, EC 1.3.1.-). Catalysed by Delta24-sterol reductase: 106102515, 106111354.
Carnosine <=> beta-Alanyl-N(pi)-methyl-L-histidine. S-Adenosyl-L-methionine + Carnosine <=> S-Adenosyl-L-homocysteine + beta-Alanyl-N(pi)-methyl-L-histidine (R02144, EC 2.1.1.22). Catalysed by carnosine N-methyltransferase: 106101906.
beta-Alanine <=> Carnosine. Carnosine + H2O <=> beta-Alanine + L-Histidine (R01166, EC 3.4.13.18). Catalysed by cytosolic nonspecific dipeptidase: Cndp2 (106108116).
3-Oxopropanoate <=> beta-Alanine. beta-Alanine + 2-Oxoglutarate <=> 3-Oxopropanoate + L-Glutamate (R00908, EC 2.6.1.19). Catalysed by 4-aminobutyrate aminotransferase / (S)-3-amino-2-methylpropionate transaminase: Gabat.
Methylmalonate <=> (R)-Methylmalonyl-CoA. Methylmalonate + CoA + ATP <=> (R)-Methylmalonyl-CoA + AMP + Diphosphate (R03383, EC 6.2.1.-). Catalysed by malonyl-CoA/methylmalonyl-CoA synthetase: Acsf3 (106102907).
Propanoyl-CoA <=> 2-Methylacetoacetyl-CoA. Propanoyl-CoA + Acetyl-CoA <=> CoA + 2-Methylacetoacetyl-CoA (R00927, EC 2.3.1.16). Catalysed by acetyl-CoA acyltransferase 2: 106102070, 106102197, yip2; acetyl-CoA acyltransferase: Mtpbeta.
Propanoyl-CoA <=> Enzyme N6-(S-propyldihydrolipoyl)lysine. Propanoyl-CoA + Enzyme N6-(dihydrolipoyl)lysine <=> CoA + Enzyme N6-(S-propyldihydrolipoyl)lysine (R10998, EC 2.3.1.168). Catalysed by 2-oxoisovalerate dehydrogenase E2 component (dihydrolipoyl transacylase): Dbct.
L-Glutamate <=> L-Glutamine. L-Glutamine + H2O <=> L-Glutamate + Ammonia (R00256, EC 3.5.1.2, 6.3.5.5). Catalysed by glutaminase: GLS (106100816); carbamoyl-phosphate synthase / aspartate carbamoyltransferase / dihydroorotase: rudimentary.
2-Oxoglutaramate <=> 2-Oxoglutarate. 2-Oxoglutaramate + H2O <=> 2-Oxoglutarate + Ammonia (R00269, EC 3.5.1.3). Catalysed by omega-amidase: 106104893.
2-Oxoglutarate <=> L-Glutamate. 2 L-Glutamate + NAD+ <=> L-Glutamine + 2-Oxoglutarate + NADH + H+ (R00093, EC 1.4.1.14). Catalysed by glutamate synthase (NADH): Gogat (106100510).
L-Glutamate <=> (S)-1-Pyrroline-5-carboxylate. (S)-1-Pyrroline-5-carboxylate + NAD+ + 2 H2O <=> L-Glutamate + NADH + H+ (R00707, EC 1.2.1.88). Catalysed by 1-pyrroline-5-carboxylate dehydrogenase: P5CDh1.
2-Oxoglutarate <=> L-Glutamate. L-Glutamate + NAD+ + H2O <=> 2-Oxoglutarate + Ammonia + NADH + H+ (R00243, EC 1.4.1.3). Catalysed by glutamate dehydrogenase (NAD(P)+): Gdh, 106106210.
Glycine + 2-Oxoglutarate <=> Glyoxylate + L-Glutamate. Glycine + H2O + Oxygen <=> Glyoxylate + Ammonia + Hydrogen peroxide (R00366, EC 1.4.3.3). Catalysed by D-amino-acid oxidase: Daao2 (106104892).
Glyoxylate <=> Glycolate. Glycolate + NADP+ <=> Glyoxylate + NADPH + H+ (R00465, EC 1.1.1.79). Catalysed by glyoxylate/hydroxypyruvate reductase: 106110748, 106110935, 106110936.
(4R)-4-Hydroxy-2-oxoglutarate <=> L-erythro-4-Hydroxyglutamate. L-erythro-4-Hydroxyglutamate + 2-Oxoglutarate <=> (4R)-4-Hydroxy-2-oxoglutarate + L-Glutamate (R05052, EC 2.6.1.1). Catalysed by aspartate aminotransferase, cytoplasmic: 106109929; aspartate aminotransferase, mitochondrial: Got2.
L-erythro-4-Hydroxyglutamate <=> L-1-Pyrroline-3-hydroxy-5-carboxylate. L-1-Pyrroline-3-hydroxy-5-carboxylate + NAD+ + 2 H2O <=> L-erythro-4-Hydroxyglutamate + NADH + H+ (R04444, EC 1.2.1.88). Catalysed by 1-pyrroline-5-carboxylate dehydrogenase: P5CDh1.
L-erythro-4-Hydroxyglutamate <=> L-1-Pyrroline-3-hydroxy-5-carboxylate. L-1-Pyrroline-3-hydroxy-5-carboxylate + NADP+ + 2 H2O <=> L-erythro-4-Hydroxyglutamate + NADPH + H+ (R04445, EC 1.2.1.88). Catalysed by 1-pyrroline-5-carboxylate dehydrogenase: P5CDh1.
L-erythro-4-Hydroxyglutamate <=> L-4-Hydroxyglutamate semialdehyde. L-erythro-4-Hydroxyglutamate + NADH + H+ <=> L-4-Hydroxyglutamate semialdehyde + NAD+ + H2O (R05051, EC 1.2.1.88). Catalysed by 1-pyrroline-5-carboxylate dehydrogenase: P5CDh1.
L-Serine + Glyoxylate <=> Glycine + Hydroxypyruvate. L-Serine + Pyruvate <=> Hydroxypyruvate + L-Alanine (R00585, EC 2.6.1.51). Catalysed by alanine-glyoxylate transaminase / serine-glyoxylate transaminase / serine-pyruvate transaminase: Agxt.
Pyridoxine <=> Pyridoxine phosphate. ATP + Pyridoxine <=> ADP + Pyridoxine phosphate (R01909, EC 2.7.1.35). Catalysed by pyridoxine kinase: Pdxk (106108627).
Pyridoxine <=> Pyridoxine phosphate. Pyridoxine + Orthophosphate <=> Pyridoxine phosphate + H2O (R01911, EC 3.1.3.74). Catalysed by pyridoxal phosphate phosphatase PHOSPHO2: 106107670.
Hydroxypyruvate <=> 2-Hydroxy-3-oxopropanoate (R01394, EC 5.3.1.22). Catalysed by hydroxypyruvate isomerase: Gip (106104182).
Glycine <=> L-2-Amino-3-oxobutanoic acid. Acetyl-CoA + Glycine <=> CoA + L-2-Amino-3-oxobutanoic acid (R00371, EC 2.3.1.29). Catalysed by glycine C-acetyltransferase: Gcat (106102557).
Glycine <=> L-Threonine. L-Threonine <=> Glycine + Acetaldehyde (R00751, EC 4.1.2.48). Catalysed by threonine aldolase: 106107449.
L-Threonine <=> L-2-Amino-3-oxobutanoic acid. L-Threonine + NAD+ <=> L-2-Amino-3-oxobutanoic acid + NADH + H+ (R01465, EC 1.1.1.103). Catalysed by threonine 3-dehydrogenase: Tdh (106099746).
D-Aspartate <=> Oxaloacetate. D-Aspartate + H2O + Oxygen <=> Oxaloacetate + Ammonia + Hydrogen peroxide (R00359, EC 1.4.3.1). Catalysed by D-aspartate oxidase: Daao1 (106106335).
Acetate <=> Acetyl adenylate. ATP + Acetate <=> Diphosphate + Acetyl adenylate (R00316, EC 6.2.1.1). Catalysed by acetyl-CoA synthetase: AcCoAS.
Acetyl adenylate <=> Acetyl-CoA. Acetyl adenylate + CoA <=> AMP + Acetyl-CoA (R00236, EC 6.2.1.1). Catalysed by acetyl-CoA synthetase: AcCoAS.
